Glycolysis / Gluconeogenesis in an organism or community that the file does not name
Subsystem of bin48.fa_assembly.RAST.mdl (vicru93/Community-scale-metabolic-modelling-in-AD), a genome-scale metabolic model of an organism or community that the file does not name. It holds 18 reactions and 47 genes.
The model file names no subsystems; reactions are grouped by the subsystem or pathway that their identifiers have in BiGG, VMH, KEGG or MetaCyc, so a group may be only a fragment of its pathway.

- ATP + Oxaloacetate -> ADP + CO2 + Phosphoenolpyruvate in the cytosol. ATP:oxaloacetate carboxy-lyase (transphosphorylating;phosphoenolpyruvate-forming) (EC 4.1.1.49), encoded by bin48.fa_assembly.RAST.CDS.872_mRNA and bin48.fa_assembly.RAST.CDS.872.
- ADP + Phosphoenolpyruvate + H+ -> ATP + Pyruvate in the cytosol. ATP:pyruvate 2-O-phosphotransferase (EC 2.7.1.40), encoded by bin48.fa_assembly.RAST.CDS.879 and bin48.fa_assembly.RAST.CDS.879_mRNA.
- Pyruvate + TPP + H+ -> CO2 + 2-Hydroxyethyl-ThPP in the cytosol. pyruvate:thiamin diphosphate acetaldehydetransferase (decarboxylating) (EC 1.2.4.1, 2.2.1.6, 4.1.1.1), encoded by (bin48.fa_assembly.RAST.CDS.1221 and bin48.fa_assembly.RAST.CDS.1221_mRNA) or (bin48.fa_assembly.RAST.CDS.2115_mRNA and bin48.fa_assembly.RAST.CDS.1222 and bin48.fa_assembly.RAST.CDS.1222_mRNA and bin48.fa_assembly.RAST.CDS.2115).
- CoA + Pyruvate + 2 Oxidizedferredoxin -> CO2 + Acetyl-CoA + H+ + 2 Reducedferredoxin in the cytosol. pyruvate:ferredoxin 2-oxidoreductase (CoA-acetylating) (EC 1.2.7.-, 1.2.7.1), encoded by (bin48.fa_assembly.RAST.CDS.1671 and bin48.fa_assembly.RAST.CDS.1947) or (bin48.fa_assembly.RAST.CDS.1946 and bin48.fa_assembly.RAST.CDS.1670) or (bin48.fa_assembly.RAST.CDS.1945 and bin48.fa_assembly.RAST.CDS.1671).
- ADP + Phosphate + Acetyl-CoA -> ATP + CoA + Acetate in the cytosol. Acetate:CoA ligase (ADP-forming) (EC 6.2.1.13), encoded by bin48.fa_assembly.RAST.CDS.1977 and bin48.fa_assembly.RAST.CDS.1977_mRNA.
- ATP + CoA + Acetate -> PPi + AMP + Acetyl-CoA + H+ in the cytosol. Acetate:CoA ligase (AMP-forming) (EC 6.2.1.1), encoded by bin48.fa_assembly.RAST.CDS.1227 and bin48.fa_assembly.RAST.CDS.1227_mRNA.
- NAD + Phosphate + Glyceraldehyde3-phosphate <-> NADH + H+ + 1,3-Bisphospho-D-glycerate in the cytosol. D-Glyceraldehyde-3-phosphate:NAD+ oxidoreductase(phosphorylating) (EC 1.2.1.59, 1.2.1.12), encoded by bin48.fa_assembly.RAST.CDS.493_mRNA and bin48.fa_assembly.RAST.CDS.493.
- ATP + 3-Phosphoglycerate <-> ADP + 1,3-Bisphospho-D-glycerate in the cytosol. ATP:3-phospho-D-glycerate 1-phosphotransferase (EC 2.7.2.3), encoded by bin48.fa_assembly.RAST.CDS.67 and bin48.fa_assembly.RAST.CDS.67_mRNA.
- Glyceraldehyde3-phosphate <-> Glycerone-phosphate in the cytosol. D-glyceraldehyde-3-phosphate aldose-ketose-isomerase (EC 5.3.1.1), encoded by bin48.fa_assembly.RAST.CDS.861_mRNA and bin48.fa_assembly.RAST.CDS.2308_mRNA and bin48.fa_assembly.RAST.CDS.861 and bin48.fa_assembly.RAST.CDS.2308.
- CoA + S-Acetyldihydrolipoamide -> Acetyl-CoA + Dihydrolipoamide in the cytosol. acetyl-CoA:enzyme N6-(dihydrolipoyl)lysine S-acetyltransferase (EC 2.3.1.12), encoded by bin48.fa_assembly.RAST.CDS.791 and bin48.fa_assembly.RAST.CDS.791_mRNA.
- NAD + Dihydrolipoamide <-> NADH + H+ + Lipoamide in the cytosol. Dihydrolipoamide:NAD+ oxidoreductase (EC 1.8.1.4), encoded by bin48.fa_assembly.RAST.CDS.2228_mRNA and bin48.fa_assembly.RAST.CDS.2228.
- 2-Phospho-D-glycerate <-> 3-Phosphoglycerate in the cytosol. 2-Phospho-D-glycerate 2,3-phosphomutase (EC 5.4.2.11, 5.4.2.12, 5.4.2.1), encoded by bin48.fa_assembly.RAST.CDS.1379 and bin48.fa_assembly.RAST.CDS.1379_mRNA.
- NAD + Ethanol <-> NADH + H+ + Acetaldehyde in the cytosol. Ethanol:NAD+ oxidoreductase (EC 1.1.1.71, 1.1.1.1), encoded by bin48.fa_assembly.RAST.CDS.2129 and bin48.fa_assembly.RAST.CDS.1068_mRNA and bin48.fa_assembly.RAST.CDS.1068 and bin48.fa_assembly.RAST.CDS.2129_mRNA.
- H2O + NAD + Acetaldehyde -> NADH + Acetate + 2 H+ in the cytosol. Acetaldehyde:NAD+ oxidoreductase (EC 1.2.1.3, 1.2.1.5), encoded by bin48.fa_assembly.RAST.CDS.644_mRNA and bin48.fa_assembly.RAST.CDS.644.
- Glucose-1-phosphate <-> D-glucose-6-phosphate in the cytosol. alpha-D-Glucose 1-phosphate 1,6-phosphomutase (EC 5.4.2.5, 5.4.2.2), encoded by bin48.fa_assembly.RAST.CDS.2372_mRNA and bin48.fa_assembly.RAST.CDS.2372.
- D-glucose-6-phosphate <-> D-fructose-6-phosphate in the cytosol. D-glucose-6-phosphate aldose-ketose-isomerase (EC 5.3.1.9), encoded by bin48.fa_assembly.RAST.CDS.228 and bin48.fa_assembly.RAST.CDS.228_mRNA.
- D-Glucose <-> beta-D-Glucose in the cytosol. D-glucose 1-epimerase (EC 5.1.3.3), encoded by bin48.fa_assembly.RAST.CDS.1550 and bin48.fa_assembly.RAST.CDS.1517 and bin48.fa_assembly.RAST.CDS.1550_mRNA and bin48.fa_assembly.RAST.CDS.1517_mRNA.
- Glucose-1-phosphate <-> 6-O-phosphonato-alpha-D-glucopyranose in the cytosol. phosphoglucose mutase (EC 5.4.2.2), encoded by bin48.fa_assembly.RAST.CDS.2372_mRNA and bin48.fa_assembly.RAST.CDS.2372.